# Inositol phosphate metabolism - Agrobacterium sp. 13-2099-1-2
KEGG pathway agrz00562
Organism: Agrobacterium sp. 13-2099-1-2 (Prokaryotes > Bacteria > Alphaproteobacteria > Agrobacterium)
The steps and any description are KEGG's general ones. This genome's genes are matched to them by orthology.
Class: Metabolism > Carbohydrate metabolism

## Reactions
* 1D-myo-Inositol 3-phosphate => myo-Inositol. 1D-myo-Inositol 3-phosphate + H2O <=> myo-Inositol + Orthophosphate (R01187, EC 3.1.3.25). Catalysed by myo-inositol-1(or 4)-monophosphatase: A6U84_01600, A6U84_17420, A6U84_20210, A6U84_21155.
* Inositol 1-phosphate => myo-Inositol. Inositol 1-phosphate + H2O <=> myo-Inositol + Orthophosphate (R01185, EC 3.1.3.25). Catalysed by myo-inositol-1(or 4)-monophosphatase: A6U84_01600, A6U84_17420, A6U84_20210, A6U84_21155.
* myo-Inositol <=> 2,4,6/3,5-Pentahydroxycyclohexanone. myo-Inositol + NAD+ <=> 2,4,6/3,5-Pentahydroxycyclohexanone + NADH + H+ (R01183, EC 1.1.1.18). Catalysed by myo-inositol 2-dehydrogenase / D-chiro-inositol 1-dehydrogenase: iolG (A6U84_18695), A6U84_21070, A6U84_23850.
* 2,4,6/3,5-Pentahydroxycyclohexanone <=> 3D-3,5/4-Trihydroxycyclohexane-1,2-dione. 2,4,6/3,5-Pentahydroxycyclohexanone <=> 3D-3,5/4-Trihydroxycyclohexane-1,2-dione + H2O (R02782, EC 4.2.1.44). Catalysed by inosose dehydratase: iolE (A6U84_20870), A6U84_24710.
* 3D-3,5/4-Trihydroxycyclohexane-1,2-dione => 5-Deoxy-D-glucuronate. 3D-3,5/4-Trihydroxycyclohexane-1,2-dione + H2O <=> 5-Deoxy-D-glucuronate (R08603, EC 3.7.1.22). Catalysed by 3D-(3,5/4)-trihydroxycyclohexane-1,2-dione acylhydrolase (decyclizing): iolD (A6U84_20875).
* 5-Deoxy-D-glucuronate <=> 2-Deoxy-5-keto-D-gluconic acid (R08503, EC 5.3.1.30). Catalysed by 5-deoxy-glucuronate isomerase: iolB (A6U84_20865).
* 2-Deoxy-5-keto-D-gluconic acid => 2-Deoxy-5-keto-D-gluconic acid 6-phosphate. 2-Deoxy-5-keto-D-gluconic acid + ATP <=> 2-Deoxy-5-keto-D-gluconic acid 6-phosphate + ADP (R05661, EC 2.7.1.92). Catalysed by 5-dehydro-2-deoxygluconokinase: iolC (A6U84_20880).
* 3-Oxopropanoate => Acetyl-CoA. 3-Oxopropanoate + CoA + NAD+ <=> Acetyl-CoA + CO2 + NADH + H+ (R00705, EC 1.2.1.18, 1.2.1.27). Catalysed by malonate-semialdehyde dehydrogenase (acetylating) / methylmalonate-semialdehyde dehydrogenase: A6U84_12960.
* 3-Oxopropanoate => Acetyl-CoA. 3-Oxopropanoate + CoA + NADP+ <=> Acetyl-CoA + CO2 + NADPH + H+ (R00706, EC 1.2.1.18). Catalysed by malonate-semialdehyde dehydrogenase (acetylating) / methylmalonate-semialdehyde dehydrogenase: A6U84_12960.
* Glycerone phosphate => D-Glyceraldehyde 3-phosphate. D-Glyceraldehyde 3-phosphate <=> Glycerone phosphate (R01015, EC 5.3.1.1). Catalysed by triosephosphate isomerase (TIM): tpiA (A6U84_06135).
* myo-Inositol 4-phosphate => myo-Inositol. myo-Inositol 4-phosphate + H2O <=> myo-Inositol + Orthophosphate (R01186, EC 3.1.3.25). Catalysed by myo-inositol-1(or 4)-monophosphatase: A6U84_01600, A6U84_17420, A6U84_20210, A6U84_21155.
* 1D-chiro-Inositol <=> 1-Keto-D-chiro-inositol. 1D-chiro-Inositol + NAD+ <=> 1-Keto-D-chiro-inositol + NADH + H+ (R09951, EC 1.1.1.369). Catalysed by myo-inositol 2-dehydrogenase / D-chiro-inositol 1-dehydrogenase: iolG, A6U84_21070, A6U84_23850.
* 1-Keto-D-chiro-inositol <=> 2,4,6/3,5-Pentahydroxycyclohexanone (R09952, EC 5.3.99.11). Catalysed by 2-keto-myo-inositol isomerase: A6U84_21075.
